AGORA2 Escherichia coli 178900: Glycolysis/gluconeogenesis
Organism: Escherichia coli 178900
38 reactions and 65 genes.

- Water + Salicin 6-phosphate -> 2-(Hydroxymethyl)phenol + D-Glucose 6-phosphate in the cytosol. 6-phospho-beta-glucosidase (EC 3.2.1.86), encoded by WP_000012596.1 or WP_000110319.1 or WP_001383035.1 or EC178900_RS22255 or WP_000643243.1 or EC178900_RS10270.
- D-Glucose 6-phosphate <-> beta-D-glucose 6-phosphate in the cytosol. alpha-D-Glucose 6-phosphate ketol-isomerase (EC 5.3.1.9), encoded by EC178900_RS24005 or WP_001385058.1.
- beta-D-glucose 6-phosphate <-> D-Fructose 6-phosphate in the cytosol. beta-D-Glucose 6-phosphate ketol-isomerase (EC 5.3.1.9), encoded by EC178900_RS24005 or WP_001385058.1.
- ATP + D-Fructose 6-phosphate -> ADP + D-Fructose 1,6-bisphosphate + proton in the cytosol. Phosphofructokinase (EC 2.7.1.11), encoded by 1116108.3.2172_23.peg or 1116108.3.4527_22.peg.
- D-Fructose 1,6-bisphosphate <-> Dihydroxyacetone phosphate + Glyceraldehyde 3-phosphate in the cytosol. Fructose-Bisphosphate Aldolase (EC 4.1.2.13), encoded by 1116108.3.2555_4.peg or 1116108.3.3406_5.peg.
- Dihydroxyacetone phosphate <-> Glyceraldehyde 3-phosphate in the cytosol. Triose-Phosphate Isomerase (EC 5.3.1.1), encoded by 1116108.3.4531_45.peg.
- Glyceraldehyde 3-phosphate + Nicotinamide adenine dinucleotide + hydrogenphosphate <-> 3-Phospho-D-glyceroyl phosphate + proton + Nicotinamide adenine dinucleotide - reduced in the cytosol. Glyceraldehyde-3-Phosphate Dehydrogenase (EC 1.2.1.12, 1.2.1.59), encoded by 1116108.3.1846_11.peg.
- 3-Phospho-D-glyceroyl phosphate + Water -> 3-Phospho-D-glycerate + proton + hydrogenphosphate in the cytosol. Acylphosphatase (EC 3.6.1.7), encoded by EC178900_RS07280.
- 3-Phospho-D-glycerate + ATP <-> 3-Phospho-D-glyceroyl phosphate + ADP in the cytosol. Phosphoglycerate Kinase (EC 2.7.2.3), encoded by 1116108.3.3407_30.peg.
- 3-Phospho-D-glyceroyl phosphate <-> 2,3-bisphosphonato-D-glycerate(5-) + proton in the cytosol. Diphosphoglyceromutase (EC 5.4.2.4), encoded by EC178900_RS13115.
- D-Glycerate 2-phosphate <-> 3-Phospho-D-glycerate in the cytosol. Phosphoglycerate Mutase (EC 5.4.2.1, 5.4.2.11, 5.4.2.12), encoded by 1116108.3.1146_33.peg or 1116108.3.5076_33.peg.
- D-Fructose 1,6-bisphosphate + Water -> D-Fructose 6-phosphate + hydrogenphosphate in the cytosol. Fructose-Bisphosphatase (EC 3.1.3.11), encoded by 1116108.3.3411_10.peg or 1116108.3.4537_10.peg or 1116108.3.4842_8.peg.
- D-Glucose 6-phosphate <-> D-Fructose 6-phosphate in the cytosol. Glucose-6-Phosphate Isomerase (EC 5.3.1.9), encoded by 1116108.3.4632_27.peg.
- beta D-Glucose 1-phosphate <-> beta-D-glucose 6-phosphate in the cytosol. phosphoglucomutase (EC 5.4.2.2), encoded by (WP_000775785.1 or EC178900_RS09355) or (WP_000775785.1 or EC178900_RS09355).
- D-Glucose 1-phosphate <-> D-Glucose 6-phosphate in the cytosol. Phosphoglucomutase (EC 5.4.2.2, 5.4.2.5, 5.4.2.8), encoded by (WP_001295675.1 or EC178900_RS05645) or (EC178900_RS09355 or WP_000775785.1).
- Water + Salicin 6-phosphate -> 2-(Hydroxymethyl)phenol + beta-D-glucose 6-phosphate in the cytosol. Salicin 6 phosphate glucohydrolase (EC 3.2.1.86), encoded by EC178900_RS16570 or (WP_000110319.1 or WP_000012596.1 or EC178900_RS10270 or WP_000643243.1 or EC178900_RS22255 or WP_001383035.1) or (WP_000110319.1 or WP_000012596.1 or EC178900_RS10270 or WP_001383035.1 or WP_000643243.1 or EC178900_RS22255).
- Arbutin 6-phosphate + Water -> D-Glucose 6-phosphate + Hydroquinone in the cytosol. Arbutin 6-phosphate glucohydrolase (EC 3.2.1.86), encoded by EC178900_RS10270 or EC178900_RS22255 or WP_000643243.1 or WP_001383035.1 or WP_000110319.1 or WP_000012596.1.
- Arbutin 6-phosphate + Water -> beta-D-glucose 6-phosphate + Hydroquinone in the cytosol. Arbutin 6-phosphate glucohydrolase (EC 3.2.1.86), encoded by EC178900_RS16570 or (WP_000110319.1 or WP_000012596.1 or EC178900_RS10270 or WP_001383035.1 or WP_000643243.1 or EC178900_RS22255) or (WP_000110319.1 or WP_000012596.1 or EC178900_RS10270 or WP_000643243.1 or EC178900_RS22255 or WP_001383035.1).
- alpha-D-Hexose 1-phosphate <-> alpha-D-Hexose 6-phosphate in the cytosol. alpha-D-Hexose 1-phosphate 1,6-phosphomutase, encoded by WP_000775785.1 or EC178900_RS09355.
- Ethanol + Nicotinamide adenine dinucleotide <-> Acetaldehyde + proton + Nicotinamide adenine dinucleotide - reduced in the cytosol. alcohol dehydrogenase (ethanol) (EC 1.1.1.1, 1.1.1.71), encoded by (EC178900_RS29040 or EC178900_RS08755 or EC178900_RS03900 or EC178900_RS21520 or WP_001058802.1 or WP_001301151.1) or (WP_001058802.1 or WP_001301151.1 or EC178900_RS08755 or EC178900_RS29040 or EC178900_RS03900 or EC178900_RS21520).
- Acetaldehyde + Water + Nicotinamide adenine dinucleotide -> Acetate + 2 proton + Nicotinamide adenine dinucleotide - reduced in the cytosol. Aldehyde Dehydrogenase (Acetaldehyde, NAD) (EC 1.2.1.3, 1.2.1.5), encoded by WP_000183976.1 or WP_000153502.1 or WP_071532111.1 or WP_001383660.1 or WP_001382597.1.
- Acetate + ATP + Coenzyme A -> Acetyl-CoA + AMP + Diphosphate in the cytosol. Acetyl Coenzyme A Synthetase (EC 6.2.1.1), encoded by EC178900_RS24230 or WP_000078249.1.
- S-Acetyldihydrolipoamide + Coenzyme A <-> Acetyl-CoA + dihydrolipoamide in the cytosol. pyruvate dehydrogenase (dihydrolipoamide) reversible (EC 2.3.1.12), encoded by EC178900_RS02660.
- dihydrolipoamide + Nicotinamide adenine dinucleotide -> proton + lipoamide + Nicotinamide adenine dinucleotide - reduced in the cytosol. pyruvate dehydrogenase (dihydrolipoamide dehydrogenase) (EC 1.8.1.4), encoded by EC178900_RS02665 or EC178900_RS02665 or EC178900_RS03780.
- D-Glyceraldehyde + Water + Nicotinamide adenine dinucleotide -> D-glycerate + 2 proton + Nicotinamide adenine dinucleotide - reduced in the cytosol. aldehyde dehydrogenase D glyceraldehyde NAD, encoded by WP_000183976.1 or WP_000153502.1 or WP_001382597.1 or WP_001383660.1 or WP_071532111.1.
- 6-Phospho-beta-D-glucosyl-(1,4)-D-glucose + Water -> D-Glucose 6-phosphate + D-glucose in the cytosol. 6-phospho-beta-glucosidase (EC 3.2.1.86), encoded by (EC178900_RS10270 or WP_001383035.1 or WP_000643243.1 or EC178900_RS22255 or WP_000110319.1 or WP_000012596.1) or (WP_000110319.1 or WP_000012596.1 or EC178900_RS10270 or WP_001383035.1 or EC178900_RS22255 or WP_000643243.1).
- beta D-glucose <-> D-glucose in the cytosol. aldose 1-epimerase (glucose), reversible (EC 5.1.3.3), encoded by (EC178900_RS06145 or WP_001295268.1) or EC178900_RS06160.
- ATP + D-glucose -> ADP + D-Glucose 6-phosphate + proton in the cytosol. Hexokinase (D-Glucose:ATP) (EC 2.7.1.1, 2.7.1.2), encoded by WP_000170346.1 or EC178900_RS15090.
- D-Glycerate 2-phosphate <-> Water + Phosphoenolpyruvate in the cytosol. Enolase (EC 4.2.1.11), encoded by 1116108.3.3263_3.peg.
- ADP + proton + Phosphoenolpyruvate -> ATP + Pyruvate in the cytosol. Pyruvate Kinase (EC 2.7.1.40), encoded by 1116108.3.2125_36.peg or 1116108.3.2310_36.peg.
- L-lactate + Nicotinamide adenine dinucleotide <-> proton + Nicotinamide adenine dinucleotide - reduced + Pyruvate in the cytosol. L-Lactate Dehydrogenase (EC 1.1.1.27), encoded by EC178900_RS21630 or EC178900_RS21630.
- ATP + Water + Pyruvate -> AMP + 2 proton + Phosphoenolpyruvate + hydrogenphosphate in the cytosol. phosphoenolpyruvate synthase (EC 2.7.9.2), encoded by EC178900_RS11265 or WP_000069375.1.
- ATP + D-Fructose 1-phosphate -> ADP + D-Fructose 1,6-bisphosphate + proton in the cytosol. fructose-1-phosphate kinase (EC 2.7.1.56), encoded by ((EC178900_RS13715 or WP_001383387.1) and unknown gene) or (EC178900_RS06150 or WP_001382028.1).
- D-Glucose 1-phosphate + Water -> D-glucose + hydrogenphosphate in the cytosol. Glucose-1-phosphatase, irreversible, encoded by EC178900_RS07460.
- ATP + D-Glucose 1-phosphate + proton -> ADP alpha-D-glucoside(2-) + Diphosphate in the cytosol. glucose-1-phosphate adenylyltransferase (EC 2.7.7.27), encoded by (EC178900_RS20640 or WP_000253975.1) and unknown gene.
- ATP + beta D-glucose -> ADP + beta-D-glucose 6-phosphate + proton in the cytosol. ATPD-glucose 6-phosphotransferase (EC 2.7.1.1), encoded by WP_000170346.1 or EC178900_RS15090.
- 3-Phospho-D-erythronate <-> Water + Phosphoenol-4-deoxy-3-tetrulosonate in the cytosol. 3-Phospho-D-erythronate hydro-lyase, encoded by WP_001383448.1 or EC178900_RS14290.
- ATP + D-Tagatose 6-phosphate -> ADP + proton + D-Tagatose 1,6-biphosphate in the cytosol. Phosphofructokinase (EC 2.7.1.11), encoded by ((EC178900_RS13715 or WP_001383387.1) and unknown gene) or EC178900_RS23435 or (WP_001382028.1 or EC178900_RS06150).